Pathway: Lipoic acid metabolism - Chlamydia pecorum P787
KEGG pathway cpec00785
Organism: Chlamydia pecorum P787 (Prokaryotes > Bacteria > Chlamydiota > Chlamydia)
The steps and any description are KEGG's general ones. This genome's genes are matched to them by orthology.
Class: Metabolism > Metabolism of cofactors and vitamins

## Pyruvate oxidation, pyruvate => acetyl-CoA (module M00307, complete in this genome)
1. Pyruvate + Thiamin diphosphate => 2-(alpha-Hydroxyethyl)thiamine diphosphate. Pyruvate + Thiamin diphosphate <=> 2-(alpha-Hydroxyethyl)thiamine diphosphate + CO2 (R00014, EC 1.2.4.1). Catalysed by pyruvate dehydrogenase E1 component subunit alpha: pdhA (CPE3_0463); pyruvate dehydrogenase E1 component subunit beta: pdhB (CPE3_0462).
2. 2-(alpha-Hydroxyethyl)thiamine diphosphate + Enzyme N6-(lipoyl)lysine <=> [Dihydrolipoyllysine-residue acetyltransferase] S-acetyldihydrolipoyllysine + Thiamin diphosphate (R03270, EC 1.2.4.1). Catalysed by pyruvate dehydrogenase E1 component subunit alpha: pdhA; pyruvate dehydrogenase E1 component subunit beta: pdhB.
3. [Dihydrolipoyllysine-residue acetyltransferase] S-acetyldihydrolipoyllysine => Acetyl-CoA + Enzyme N6-(dihydrolipoyl)lysine. Acetyl-CoA + Enzyme N6-(dihydrolipoyl)lysine <=> CoA + [Dihydrolipoyllysine-residue acetyltransferase] S-acetyldihydrolipoyllysine (R02569, EC 2.3.1.12). Catalysed by pyruvate dehydrogenase E2 component (dihydrolipoyllysine-residue acetyltransferase): pdhC (CPE3_0461).
  Alternative to steps 1-3: Pyruvate => Acetyl-CoA. Pyruvate + CoA + NAD+ <=> Acetyl-CoA + CO2 + NADH + H+ (R00209, EC 1.2.1.104). Catalysed by pyruvate dehydrogenase E1 component subunit alpha: pdhA; pyruvate dehydrogenase E1 component subunit beta: pdhB; dihydrolipoyl dehydrogenase: lpdA (CPE3_0893); pyruvate dehydrogenase E2 component (dihydrolipoyllysine-residue acetyltransferase): pdhC.
4. Enzyme N6-(dihydrolipoyl)lysine <=> Enzyme N6-(lipoyl)lysine. Enzyme N6-(dihydrolipoyl)lysine + NAD+ <=> Enzyme N6-(lipoyl)lysine + NADH + H+ (R07618, EC 1.8.1.4). Catalysed by dihydrolipoyl dehydrogenase: lpdA.

## Lipoic acid biosynthesis, plants and bacteria, octanoyl-ACP => dihydrolipoyl-E2/H (module M00881, partly present)
1. Octanoyl-[acp] => [Lipoyl-carrier protein E2]-N6-octanoyl-L-lysine. Reaction R12427. No gene is listed for this step.
2. [Lipoyl-carrier protein E2]-N6-octanoyl-L-lysine => Enzyme N6-(dihydrolipoyl)lysine. [Lipoyl-carrier protein E2]-N6-octanoyl-L-lysine + [Fe-S] cluster scaffold protein carrying a [4Fe-4S]2+ cluster + 2 S-Adenosyl-L-methionine + 2 Reduced [2Fe-2S] ferredoxin + 8 H+ <=> Enzyme N6-(dihydrolipoyl)lysine + [Fe-S] cluster scaffold protein + 2 Hydrogen sulfide + 4 Fe2+ + 2 L-Methionine + 2 5'-Deoxyadenosine + 2 Oxidized [2Fe-2S] ferredoxin (R12423, EC 2.8.1.8). Catalysed by lipoyl synthase: lipA (CPE3_0894).
3. From the substrate of step 1: Octanoyl-[acp] => [Glycine cleavage system H]-N6-octanoyl-L-lysine. Reaction R12428. No gene is listed for this step.
4. [Glycine cleavage system H]-N6-octanoyl-L-lysine => Dihydrolipoylprotein. [Glycine cleavage system H]-N6-octanoyl-L-lysine + [Fe-S] cluster scaffold protein carrying a [4Fe-4S]2+ cluster + 2 S-Adenosyl-L-methionine + 2 Reduced [2Fe-2S] ferredoxin + 8 H+ <=> Dihydrolipoylprotein + [Fe-S] cluster scaffold protein + 2 Hydrogen sulfide + 4 Fe2+ + 2 L-Methionine + 2 5'-Deoxyadenosine + 2 Oxidized [2Fe-2S] ferredoxin (R12424, EC 2.8.1.8). Catalysed by lipoyl synthase: lipA.

## Further reactions
  Dihydrolipoylprotein <=> Lipoylprotein. Dihydrolipoylprotein + NAD+ <=> Lipoylprotein + NADH + H+ (R03815, EC 1.8.1.4). Catalysed by dihydrolipoyl dehydrogenase: lpdA.
  2-Oxoglutarate + Thiamin diphosphate => 3-Carboxy-1-hydroxypropyl-ThPP. 2-Oxoglutarate + Thiamin diphosphate <=> 3-Carboxy-1-hydroxypropyl-ThPP + CO2 (R00621, EC 1.2.4.2). Catalysed by 2-oxoglutarate dehydrogenase E1 component: sucA (CPE3_0404).
  3-Carboxy-1-hydroxypropyl-ThPP + Enzyme N6-(lipoyl)lysine <=> [Dihydrolipoyllysine-residue succinyltransferase] S-succinyldihydrolipoyllysine + Thiamin diphosphate (R03316, EC 1.2.4.2). Catalysed by 2-oxoglutarate dehydrogenase E1 component: sucA.
  Links Thiamin diphosphate + 3-Methyl-2-oxobutanoic acid and 2-Methyl-1-hydroxypropyl-ThPP. 3-Methyl-2-oxobutanoic acid + Thiamin diphosphate <=> 2-Methyl-1-hydroxypropyl-ThPP + CO2 (R07599, EC 1.2.4.4). Catalysed by 2-oxoisovalerate dehydrogenase E1 component: CPE3_0322.
  Links 2-Methyl-1-hydroxypropyl-ThPP + Enzyme N6-(lipoyl)lysine and Thiamin diphosphate + [Dihydrolipoyllysine-residue (2-methylpropanoyl)transferase] S-(2-methylpropanoyl)dihydrolipoyllysine. 2-Methyl-1-hydroxypropyl-ThPP + Enzyme N6-(lipoyl)lysine <=> [Dihydrolipoyllysine-residue (2-methylpropanoyl)transferase] S-(2-methylpropanoyl)dihydrolipoyllysine + Thiamin diphosphate (R07600, EC 1.2.4.4). Catalysed by 2-oxoisovalerate dehydrogenase E1 component: CPE3_0322.
  Links Thiamin diphosphate + 4-Methyl-2-oxopentanoate and 3-Methyl-1-hydroxybutyl-ThPP. 4-Methyl-2-oxopentanoate + Thiamin diphosphate <=> 3-Methyl-1-hydroxybutyl-ThPP + CO2 (R07601, EC 1.2.4.4). Catalysed by 2-oxoisovalerate dehydrogenase E1 component: CPE3_0322.
  Links 3-Methyl-1-hydroxybutyl-ThPP + Enzyme N6-(lipoyl)lysine and Thiamin diphosphate + [Dihydrolipoyllysine-residue (2-methylpropanoyl)transferase] S-(3-methylbutanoyl)dihydrolipoyllysine. 3-Methyl-1-hydroxybutyl-ThPP + Enzyme N6-(lipoyl)lysine <=> [Dihydrolipoyllysine-residue (2-methylpropanoyl)transferase] S-(3-methylbutanoyl)dihydrolipoyllysine + Thiamin diphosphate (R07602, EC 1.2.4.4). Catalysed by 2-oxoisovalerate dehydrogenase E1 component: CPE3_0322.
  Links Thiamin diphosphate + (S)-3-Methyl-2-oxopentanoic acid and 2-Methyl-1-hydroxybutyl-ThPP. (S)-3-Methyl-2-oxopentanoic acid + Thiamin diphosphate <=> 2-Methyl-1-hydroxybutyl-ThPP + CO2 (R07603, EC 1.2.4.4). Catalysed by 2-oxoisovalerate dehydrogenase E1 component: CPE3_0322.
  Links 2-Methyl-1-hydroxybutyl-ThPP + Enzyme N6-(lipoyl)lysine and Thiamin diphosphate + [Dihydrolipoyllysine-residue (2-methylpropanoyl)transferase] S-(2-methylbutanoyl)dihydrolipoyllysine. 2-Methyl-1-hydroxybutyl-ThPP + Enzyme N6-(lipoyl)lysine <=> [Dihydrolipoyllysine-residue (2-methylpropanoyl)transferase] S-(2-methylbutanoyl)dihydrolipoyllysine + Thiamin diphosphate (R07604, EC 1.2.4.4). Catalysed by 2-oxoisovalerate dehydrogenase E1 component: CPE3_0322.
  [Dihydrolipoyllysine-residue succinyltransferase] S-glutaryldihydrolipoyllysine => Enzyme N6-(dihydrolipoyl)lysine + Glutaryl-CoA. Glutaryl-CoA + Enzyme N6-(dihydrolipoyl)lysine <=> CoA + [Dihydrolipoyllysine-residue succinyltransferase] S-glutaryldihydrolipoyllysine (R02571, EC 2.3.1.61). Catalysed by 2-oxoglutarate dehydrogenase E2 component (dihydrolipoamide succinyltransferase): CPE3_0223, sucB (CPE3_0405).
  [Dihydrolipoyllysine-residue succinyltransferase] S-succinyldihydrolipoyllysine => Succinyl-CoA + Enzyme N6-(dihydrolipoyl)lysine. Succinyl-CoA + Enzyme N6-(dihydrolipoyl)lysine <=> CoA + [Dihydrolipoyllysine-residue succinyltransferase] S-succinyldihydrolipoyllysine (R02570, EC 2.3.1.61). Catalysed by 2-oxoglutarate dehydrogenase E2 component (dihydrolipoamide succinyltransferase): CPE3_0223, sucB.
  (R)-Lipoate => Lipoyl-AMP. ATP + (R)-Lipoate <=> Diphosphate + Lipoyl-AMP (R07770, EC 6.3.1.20). Catalysed by lipoate---protein ligase: CPE3_0126, lplA (CPE3_0347).
  Octanoic acid => [Lipoyl-carrier protein E2]-N6-octanoyl-L-lysine. ATP + Octanoic acid + Lipoyl-carrier protein E2 <=> [Lipoyl-carrier protein E2]-N6-octanoyl-L-lysine + AMP + Diphosphate (R12429, EC 6.3.1.20). Catalysed by lipoate---protein ligase: CPE3_0126, lplA.
  (R)-Lipoate => Lipoylprotein. ATP + (R)-Lipoate + Glycine cleavage system H <=> Lipoylprotein + AMP + Diphosphate (R12433, EC 6.3.1.20). Catalysed by lipoate---protein ligase: CPE3_0126, lplA.
  Dihydrolipoate => Dihydrolipoyl-AMP. ATP + Dihydrolipoate <=> Dihydrolipoyl-AMP + Diphosphate (R12434). Catalysed by lipoate---protein ligase: CPE3_0126, lplA.
  (R)-Lipoate => Enzyme N6-(lipoyl)lysine. ATP + (R)-Lipoate + Lipoyl-carrier protein E2 <=> Enzyme N6-(lipoyl)lysine + AMP + Diphosphate (R12449, EC 6.3.1.20). Catalysed by lipoate---protein ligase: CPE3_0126, lplA.

## Other genes on the map
  CPE3_0350: glycine cleavage system protein H [K02437]

## Modules complete in this genome
  Pyruvate oxidation, pyruvate => acetyl-CoA (M00307)
